AGORA2 Acinetobacter baumannii AB TG2026: Beta-alanine metabolism
Organism: Acinetobacter baumannii AB TG2026
5 reactions and 11 genes.

reaction | equation | compartment | EC | gene rule | PMID
Aminobutyraldehyde Dehydrogenase | 4-Aminobutanal + H2O + NAD+ → 4-Aminobutanoate + 2 H+ + NADH | cytosol | 1.2.1.-, 1.2.1.19, 1.2.1.3 | (B774_RS0119085 or B774_RS0121360 or B774_RS0117540 or B774_RS0121685 or B774_RS0112400 or B774_RS0108345 or B774_RS0120660 or B774_RS0119985) or B774_RS0104575 | -
4-Aminobutyraldehyde:nad[c]+ oxidoreductase | 4-Aminobutanal + H2O + NADP+ ⇌ 4-Aminobutanoate + 2 H+ + NADPH | cytosol | 1.2.1.3 | B774_RS0121685 or B774_RS0117540 or B774_RS0121360 or B774_RS0119085 or B774_RS0119985 or B774_RS0120660 or B774_RS0108345 or B774_RS0112400 | -
Aspartate 1-Decarboxylase | L-aspartate + H+ → beta-alanine + CO2 | cytosol | 4.1.1.11, 4.1.1.15 | 1221277.3.1204.peg | -
B-alanine-pyruvate aminotransferase | beta-alanine + Pyruvate ⇌ L-alanine + 3-oxopropanoate | cytosol | 2.6.1.18 | B774_RS0104445 | -
Beta-Aminopropion Aldehyde:NAD+ Oxidoreductase | beta-Aminopropion aldehyde + H2O + NAD+ → beta-alanine + 2 H+ + NADH | cytosol | - | B774_RS0119085 or B774_RS0121360 or B774_RS0117540 or B774_RS0121685 or B774_RS0112400 or B774_RS0120660 or B774_RS0108345 or B774_RS0119985 | -

Genes: B774_RS0119085, B774_RS0121360, B774_RS0117540, B774_RS0121685, B774_RS0112400, B774_RS0108345, B774_RS0120660, B774_RS0119985, B774_RS0104575, B774_RS0104445, 1221277.3.1204.peg